# Cardiolipin Biosynthesis CL(12:0/a-13:0/i-13:0/22:0) (SMP0191925)

Organism: Homo sapiens
Category: Metabolite Pathway / Metabolic

## Description
Cardiolipin (CL) is an important component of the inner mitochondrial membrane where it constitutes about 20% of the total lipid composition. It is essential for the optimal function of numerous enzymes that are involved in mitochondrial energy metabolism (Wikipedia). Cardiolipin biosynthesis occurs mainly in the mitochondria, but there also exists an alternative synthesis route for CDP-diacylglycerol that takes place in the endoplasmic reticulum. This second route may supplement this pathway. All membrane-localized enzymes are coloured dark green in the image. First, dihydroxyacetone phosphate (or glycerone phosphate) from glycolysis is used by the cytosolic enzyme glycerol-3-phosphate dehydrogenase [NAD(+)] to synthesize sn-glycerol 3-phosphate. Second, the mitochondrial outer membrane enzyme glycerol-3-phosphate acyltransferase esterifies an acyl-group to the sn-1 position of sn-glycerol 3-phosphate to form 1-acyl-sn-glycerol 3-phosphate (lysophosphatidic acid or LPA). Third, the enzyme 1-acyl-sn-glycerol-3-phosphate acyltransferase converts LPA into phosphatidic acid (PA or 1,2-diacyl-sn-glycerol 3-phosphate) by esterifying an acyl-group to the sn-2 position of the glycerol backbone. PA is then transferred to the inner mitochondrial membrane to continue cardiolipin synthesis. Fourth, magnesium-dependent phosphatidate cytidylyltransferase catalyzes the conversion of PA into CDP-diacylglycerol. Fifth, CDP-diacylglycerol--glycerol-3-phosphate 3-phosphatidyltransferase synthesizes phosphatidylglycerophosphate (PGP). Sixth, phosphatidylglycerophosphatase and protein-tyrosine phosphatase dephosphorylates PGP to form phosphatidylglycerol (PG). Last, cardiolipin synthase catalyzes the synthesis of cardiolipin by transferring a phosphatidyl group from a second CDP-diacylglycerol to PG. It requires a divalent metal cation cofactor.

## Reactions among these elements
1. Dihydroxyacetone phosphate + NADH => Glycerol 3-phosphate + NAD; catalyst: Glycerol-3-phosphate dehydrogenase [NAD(+)], cytoplasmic (GPD1)
2. Lauroyl-CoA + Glycerol 3-phosphate => Coenzyme A + LysoPA(12:0/0:0); catalyst: Glycerol-3-phosphate acyltransferase (GPAM), glycerol-3-phosphate acyltransferase

## Proteins
Glycerol-3-phosphate dehydrogenase [NAD(+)], cytoplasmic (GPD1, P21695); 1-Acyl-sn-glycerol-3-phosphate acyltransferase epsilon (AGPAT5, Q9NUQ2); Phosphatidate cytidylyltransferase 2 (CDS2, O95674); CDP-diacylglycerol--glycerol-3-phosphate 3-phosphatidyltransferase, mitochondrial (PGS1, Q32NB8); Phosphatidylglycerophosphatase and protein-tyrosine phosphatase 1 (PTPMT1, Q8WUK0); Cardiolipin synthase (CRLS1, Q9UJA2); Glycerol-3-phosphate acyltransferase

## Genes in the diagram
GPAM

## Metabolites
Anteisotridecanoyl-CoA; Coenzyme A; Cytidine monophosphate; Cytidine triphosphate; Dihydroxyacetone phosphate; Glycerol 3-phosphate; Hydrogen Ion; Lauroyl-CoA; LysoPA(12:0/0:0); NAD; NADH; PG(16:0/16:0); Phosphate; Pyrophosphate; Water

## References
PMID 16678169, PMID 21173190, PMID 22409430, PMID 18238778, PMID 24549054, PMID 7772607, PMID 14702039, PMID 17974005